Path2Models BMID000000141364: Zeatin biosynthesis
Organism: Corynebacterium diphtheriae (strain 31A)
1 reaction and 1 gene.
The model assigns no subsystems; reactions are grouped by the KEGG pathway of their KEGG reaction, so a group may be only a fragment of its pathway. Arrows are two-way because the pipeline did not curate directions.

reaction | equation | compartment | EC | gene rule | PMID
MNXR59223_i: delta2-isopentenyl-diphosphate:tRNA isopentenyltransferase | Dimethylallyl diphosphate + polynucleotide <=> diphosphate(3-) + tRNA containing 6-isopentenyladenosine | intracellular | 2.5.1.75, 2.5.1.8 | CD31A_1461 | -